One subsystem of SRR9274953.asm1 (Gibbons-Lab/2021_microbiome_course_data), a genome-scale metabolic model of an organism or community that the file does not name: 3 reactions and 5 genes.
The model file names no subsystems; reactions are grouped by the subsystem or pathway that their identifiers have in BiGG, VMH, KEGG or MetaCyc, so a group may be only a fragment of its pathway.

1. Aldehyde dehydrogenase (indole-3-acetaldehyde, NAD), EC 1.2.1.3
   H2O + Indole 3 acetaldehyde + NAD+ → 2 H+ + Indole 3 acetate + NADH  (cytosol)
   Genes: k141_473_145
   Rhea 30867, 30868; KEGG R02678; MetaNetX MNXR95744

2. ODH2E
   2 Oxoadipate + CoA + NAD+ → CO2 + Glutaryl-CoA mitochondria + NADH  (cytosol)

3. Tryptophan transaminase, EC 2.6.1.27
   2-Oxoglutarate + L-Tryptophan ⇌ L-Glutamate + Indolepyruvate  (cytosol)
   Genes: k141_1026_16 or k141_1125_29 or k141_298_120 or k141_473_165
   Rhea 14093, 14094; KEGG R00684; MetaNetX MNXR104947

Genes: k141_473_145, k141_1026_16, k141_1125_29, k141_298_120, k141_473_165

Subsystem: Tryptophan metabolism